kegg:Glutathione metabolism in Escherichia coli K-12
Subsystem of Escherichia coli str. K-12 substr. MG1655 (brsynth/rpExtractSink), a genome-scale metabolic model of Escherichia coli K-12. It holds 11 reactions and 14 genes.
The model file names no subsystems; reactions are grouped by the subsystem or pathway that their identifiers have in BiGG, VMH, KEGG or MetaCyc, so a group may be only a fragment of its pathway.

1. R50B943CA, EC 1.8.1.7
   H(+) + glutathione disulfide + NADPH ⇌ NADP(+) + 2 glutathione  (cytoplasm)
   Genes: GSHR_ECOLI

2. RF75D315D, EC 6.3.1.8, 6.3.1.9
   spermidine + ATP + glutathione → H(+) + glutathionylspermidine + ADP + phosphate  (cytoplasm)
   Genes: GSP_ECOLI

3. RCB5AF53D, EC 3.5.1.-, 3.5.1.78
   glutathionylspermidine + H2O → spermidine + glutathione  (cytoplasm)
   Genes: GSP_ECOLI

4. RA43CA1FF, EC 1.1.1.42
   CO2 + 2-oxoglutarate + NADPH ⇌ NADP(+) + isocitrate  (cytoplasm)
   Genes: IDH_ECOLI

5. RE3198A0B, EC 1.1.1.351, 1.1.1.44
   6-phospho-D-gluconate + NADP(+) → CO2 + D-ribulose 5-phosphate + NADPH  (cytoplasm)
   Genes: 6PGD_ECOLI

6. R661E3BB4, EC 3.4.11.1, 3.4.11.2, 3.4.11.23, 3.4.13.-, 3.4.13.18
   H2O + L-cysteinylglycine → glycine + L-cysteine  (cytoplasm)
   Genes: AMPA_ECOLI or AMPN_ECOLI or PEPB_ECOLI or PEPD_ECOLI

7. RAFB654F, EC 6.3.2.3
   glycine + ATP + L-gamma-glutamyl-L-cysteine → H(+) + glutathione + ADP + phosphate  (cytoplasm)
   Genes: GSHB_ECOLI

8. RD6890A99, EC 6.3.2.2
   ATP + L-cysteine + L-glutamate → H(+) + L-gamma-glutamyl-L-cysteine + ADP + phosphate  (cytoplasm)
   Genes: GSH1_ECOLI

9. R6D5B2F8E, EC 3.4.19.13
   H2O + glutathione → L-cysteinylglycine + L-glutamate  (periplasmic space)
   Genes: GGT_ECOLI

10. RA760988D, EC 4.1.1.17
   H(+) + L-ornithine → putrescine + CO2  (cytoplasm)
   Genes: DCOR_ECOLI or DCOS_ECOLI

11. RD001A12A, EC 2.5.1.16
   putrescine + S-adenosyl 3-(methylthio)propylamine → H(+) + spermidine + S-methyl-5'-thioadenosine  (cytoplasm)
   Genes: SPEE_ECOLI

Genes: GSHR_ECOLI, AMPA_ECOLI, AMPN_ECOLI, PEPB_ECOLI, PEPD_ECOLI, GGT_ECOLI, IDH_ECOLI, DCOR_ECOLI, DCOS_ECOLI, GSHB_ECOLI, GSP_ECOLI, SPEE_ECOLI, GSH1_ECOLI, 6PGD_ECOLI